Phenylalanine, tyrosine and tryptophan biosynthesis in Parahaemophilus parainfluenzae
Subsystem of 729.347 (emmamglass/PATHGENN), a genome-scale metabolic model of Parahaemophilus parainfluenzae. It holds 18 reactions and 22 genes.
The model file names no subsystems; reactions are grouped by the subsystem or pathway that their identifiers have in BiGG, VMH, KEGG or MetaCyc, so a group may be only a fragment of its pathway.
Identifiers like hin:HI0655 are KEGG genes, often of other species, which seem to stand in for this genome's matching genes.

1. Shikimate 5-Dehydrogenase, EC 1.1.1.25, 1.1.1.282
   Shikimate + NADP ⇌ 3-Dehydroshikimate + NADPH + H+  (cytosol)
   Genes: hin:HI0655 or hpr:PARA_06220

2. 3-DEHYDROQUINATE-DEHYDRATASE-RXN, EC 4.2.1.10
   5-Dehydroquinate ⇌ H2O + 3-Dehydroshikimate  (cytosol)
   Genes: hpr:PARA_08870

3. Dahpsyn-Rxn.N, EC 2.5.1.54, 4.1.2.15
   D-Erythrose4-phosphate + H2O + Phosphoenolpyruvate → Phosphate + DAHP  (cytosol)
   Genes: paeu:BN889_07171 or hpr:PARA_17900

4. 3-Dehydroquinate-Synthase-Rxn.D, EC 4.2.3.4
   DAHP → 5-Dehydroquinate + Phosphate  (cytosol)
   Genes: hpr:PARA_02420

5. ATP:shikimate 3-phosphotransferase, EC 2.7.1.71
   ATP + Shikimate ⇌ 3-phosphoshikimate + ADP + H+  (cytosol)
   Genes: hpr:PARA_02430

6. 3-Phosphoshikimate 1-Carboxyvinyltransferase, EC 2.5.1.19
   Phosphoenolpyruvate + 3-phosphoshikimate → 5-O--1-Carboxyvinyl-3-phosphoshikimate + Phosphate  (cytosol)
   Genes: hpr:PARA_18020

7. Chorismate Synthase, EC 4.2.3.5
   5-O--1-Carboxyvinyl-3-phosphoshikimate → Phosphate + Chorismate  (cytosol)
   Genes: hpr:PARA_19090 or clap:NCTC11466_01257

8. ANS, EC 4.1.3.27
   L-Glutamine + Chorismate → Pyruvate + L-Glutamate + H+ + Anthranilate  (cytosol)
   Genes: hpr:PARA_16880 or hpr:PARA_16870

9. ANPRT, EC 2.4.2.18
   Anthranilate + PRPP → N-5-phosphoribosyl-anthranilate + PPi + H+  (cytosol)
   Genes: hpr:PARA_16900 or daa:AKL17_1428

10. Pra Isomerase, EC 5.3.1.24
   N-5-phosphoribosyl-anthranilate ⇌ 1-(2-carboxyphenylamino)-1-deoxyribulose 5-phosphate  (cytosol)
   Genes: hpr:PARA_16910

11. 1-(2-Carboxyphenylamino)-1-deoxy-D-ribulose-5-phosphate, EC 4.1.1.48
   1-(2-carboxyphenylamino)-1-deoxyribulose 5-phosphate + H+ → H2O + CO2 + Indoleglycerol phosphate  (cytosol)
   Genes: hpr:PARA_16910

12. (1S,2R)-1-C-(Indol-3-Yl)Glycerol 3-Phosphate D-Glyceraldehyde-3-Phosphate-Lyase, EC 4.1.2.8, 4.2.1.20
   Indoleglycerol phosphate ⇌ indol + Glyceraldehyde3-phosphate  (cytosol)
   Genes: hpr:PARA_16940 or hpr:PARA_16930

13. L-Serine hydro-lyase (adding indoleglycerol-phosphate), EC 4.2.1.122, 4.2.1.20
   L-Serine + indol → L-Tryptophan + H2O  (cytosol)
   Genes: hpr:PARA_16940 or hpr:PARA_16930

14. Chorismate Pyruvate-Lyase (Amino-Accepting; Anthranilate-Forming), EC 4.1.3.27
   NH3 + Chorismate → H2O + Pyruvate + H+ + Anthranilate  (cytosol)
   Genes: hpr:PARA_16880 or hpr:PARA_16870

15. Chorismate Mutase, EC 5.4.99.5
   Chorismate → Prephenate  (cytosol)
   Genes: hpr:PARA_12600 or hpr:PARA_15770

16. Prephenate Dehydratase, EC 4.2.1.51, 4.2.1.91
   Prephenate + H+ → Phenylpyruvate + H2O + CO2  (cytosol)
   Genes: lri:NCTC12151_00836 or hpr:PARA_12600 or ful:C4N20_13790 or ree:electrica_01070

17. Prephenate Dehydrogenase, EC 1.3.1.12
   NAD + Prephenate → NADH + CO2 + p-hydroxyphenylpyruvate  (cytosol)
   Genes: hpr:PARA_15770

18. L-Arogenate hydro-lyase (decarboxylating), EC 4.2.1.51, 4.2.1.91
   Pretyrosine + H+ → L-Phenylalanine + H2O + CO2  (cytosol)
   Genes: lri:NCTC12151_00836 or hpr:PARA_12600 or ful:C4N20_13790 or ree:electrica_01070

Genes: hpr:PARA_16880, hpr:PARA_16870, hin:HI0655, hpr:PARA_06220, hpr:PARA_16900, daa:AKL17_1428, hpr:PARA_02420, paeu:BN889_07171, hpr:PARA_17900, hpr:PARA_02430, lri:NCTC12151_00836, hpr:PARA_12600, ful:C4N20_13790, ree:electrica_01070, hpr:PARA_15770, hpr:PARA_18020, hpr:PARA_16940, hpr:PARA_16930, hpr:PARA_19090, clap:NCTC11466_01257, hpr:PARA_08870, hpr:PARA_16910